AGORA2 Enterococcus faecium E1321: Aminosugar metabolism
Organism: Enterococcus faecium E1321
12 reactions and 11 genes.

- N-acetyl-D-glucosamine + ATP → N-acetyl-D-glucosamine 6-phosphate(2-) + ADP + H+ in the cytosol. N-Acetylglucosamine Kinase (EC 2.7.1.59), no gene assigned.
- N-acetyl-D-glucosamine 6-phosphate(2-) + H2O → Acetate + D-Glucosamine 6-phosphate in the cytosol. N-Acetylglucosamine-6-Phosphate Deacetylase (EC 3.5.1.25), encoded by OM1_RS06865.
- D-Glucosamine 6-phosphate + H2O → D-Fructose 6-phosphate + Ammonium in the cytosol. Glucosamine-6-Phosphate Deaminase (EC 3.5.99.6), encoded by OM1_RS14880.
- D-Fructose 6-phosphate + L-glutamine → D-Glucosamine 6-phosphate + L-glutamate in the cytosol. Glutamine-Fructose-6-Phosphate Transaminase (EC 2.6.1.16), encoded by 1138930.3.610.peg.
- N-acetyl-D-mannosamine 6-phosphate(2-) ⇌ N-acetyl-D-glucosamine 6-phosphate(2-) in the cytosol. N-acetylmannosamine 6-phosphate epimerase (EC 5.1.3.9), encoded by OM1_RS08255.
- N-acetyl-D-mannosamine + H2O + Phosphoenolpyruvate → N-acetylneuraminate + phosphate in the cytosol. N-acetylneuraminate synthase (EC 2.5.1.56, 4.1.3.19), encoded by OM1_RS17705.
- N-acetyl-D-mannosamine + ATP → N-acetyl-D-mannosamine 6-phosphate(2-) + ADP + H+ in the cytosol. N-Acetyl-D-Mannosamine Kinase (EC 2.7.1.60), encoded by OM1_RS11180.
- N-Acetyl-D-glucosamine 1-phosphate + H+ + UTP → Diphosphate + UDP-N-acetyl-alpha-D-glucosamine(2-) in the cytosol. UDP-N-Acetylglucosamine Diphosphorylase (EC 2.7.7.23), encoded by 1138930.3.1998_5_4.peg.
- UDP-N-acetyl-alpha-D-glucosamine(2-) ⇌ UDP-N-acetyl-D-mannosamine in the cytosol. UDP-N-acetylglucosamine 2-epimerase (EC 5.1.3.14), no gene assigned.
- UDP-N-acetyl-D-mannosamine + Undecaprenyl diphospho N-acetyl-glucosamine ⇌ N-Acetyl-beta-D-mannosaminyl-1,4-N-acetyl-D- glucosaminyldiphosphoundecaprenol + H+ + UDP in the cytosol. beta-1,4-N-acetylmannosaminyltransferase (EC 2.4.1.187), no gene assigned.
- UDP-N-acetyl-alpha-D-glucosamine(2-) ⇌ UDP-N-acetyl-D-galactosamine(2-) in the cytosol. UDP-N-Acetylglucosamine 4-Epimerase (EC 5.1.3.7), encoded by OM1_RS17740 or OM1_RS09385.
- Phosphoenolpyruvate + UDP-N-acetyl-alpha-D-glucosamine(2-) ⇌ phosphate + UDP-N-acetyl-3-O-(1-carboxyvinyl)-D-glucosamine in the cytosol. UDP-N-acetylglucosamine 1-carboxyvinyltransferase (EC 2.5.1.7), encoded by OM1_RS11200 or OM1_RS16760.